Path2Models BMID000000141610: Geraniol degradation
Organism: Yersinia pestis bv. Antiqua (strain Angola)
4 reactions and 4 genes.
The model assigns no subsystems; reactions are grouped by the KEGG pathway of their KEGG reaction, so a group may be only a fragment of its pathway. Arrows are two-way because the pipeline did not curate directions.

1. 3-methylcrotonyl-CoA:acetyl-CoA C-acyltransferase (MNXR17834_i), EC 2.3.1.16
   CoA + 5-methyl-3-oxo-4-hexenoyl-CoA <=> acetyl-CoA(4-) + 3-methylbut-2-enoyl-CoA  (intracellular)
   Genes: YpAngola_A0383 or YpAngola_A1911
   KEGG R08095

2. 7-methyl-3-oxo-6-octenoyl-CoA:acetyl-CoA C-acyltransferase (MNXR60653_i), EC 2.3.1.-, 2.3.1.16
   CoA + 7-methyl-3-oxooct-6-enoyl-CoA OK <=> acetyl-CoA(4-) + 5-methylhex-4-enoyl-CoA  (intracellular)
   Genes: YpAngola_A0383 or YpAngola_A1911
   KEGG R08091

3. 3-hydroxy-5-methylhex-4-enoyl-CoA:NAD+ oxidoreductase (MNXR17833_i), EC 1.1.1.35
   H(+) + NADH(2-) + 5-methyl-3-oxo-4-hexenoyl-CoA <=> 3-hydroxy-5-methylhex-4-enoyl-CoA + NAD(+)  (intracellular)
   Genes: YpAngola_A0382 or YpAngola_A1912
   KEGG R08094

4. 3-hydroxy-5-methylhex-4-enoyl-CoA hydro-lyase (MNXR17832_i), EC 4.2.1.-, 4.2.1.17
   H2O + (2E)-5-methylhexa-2,4-dienoyl-CoA <=> 3-hydroxy-5-methylhex-4-enoyl-CoA  (intracellular)
   Genes: YpAngola_A0382 or YpAngola_A1912
   KEGG R08093

Genes: YpAngola_A0383, YpAngola_A1911, YpAngola_A0382, YpAngola_A1912